Selenocompound metabolism - Thalassolituus oleivorans R6-15
KEGG pathway tor00450
Organism: Thalassolituus oleivorans R6-15 (Prokaryotes > Bacteria > other Gammaproteobacteria > Thalassolituus)
The steps and any description are KEGG's general ones. This genome's genes are matched to them by orthology.
Class: Metabolism > Metabolism of other amino acids

Reactions
  L-Selenocysteine => L-Alanine + Hydrogen selenide. L-Selenocysteine + Reduced acceptor <=> Hydrogen selenide + L-Alanine + Acceptor (R03599, EC 4.4.1.16). Catalysed by cysteine desulfurase / selenocysteine lyase: R615_05925.
  Hydrogen selenide => Selenophosphoric acid. ATP + Hydrogen selenide + H2O <=> AMP + Selenophosphoric acid + Orthophosphate (R03595, EC 2.7.9.3). Catalysed by selenide, water dikinase: R615_06550.
  Selenate => Adenylyl selenate. ATP + Selenate <=> Diphosphate + Adenylyl selenate (R04929, EC 2.7.7.4). Catalysed by sulfate adenylyltransferase subunit 1: R615_11055; sulfate adenylyltransferase subunit 2: R615_11050, R615_17400.
  Selenohomocysteine => L-Selenomethionine. Selenohomocysteine + 5-Methyltetrahydropteroyltri-L-glutamate <=> L-Selenomethionine + Tetrahydropteroyltri-L-glutamate (R09365, EC 2.1.1.13, 2.1.1.14). Catalysed by 5-methyltetrahydrofolate--homocysteine methyltransferase: metH (R615_08465); 5-methyltetrahydropteroyltriglutamate--homocysteine methyltransferase: R615_10660.
  L-Selenomethionine => Selenomethionyl-tRNA(Met). ATP + L-Selenomethionine + tRNA(Met) <=> AMP + Diphosphate + Selenomethionyl-tRNA(Met) (R04773, EC 6.1.1.10). Catalysed by methionyl-tRNA synthetase: metG (R615_12530).
  Selenite => Hydrogen selenide. Hydrogen selenide + 3 NADP+ + 3 H2O <=> Selenite + 3 NADPH + 5 H+ (R03596, EC 1.8.1.9). Catalysed by thioredoxin reductase (NADPH): R615_04585.
  Methylselenic acid => Methaneselenol. 2 NADPH + 2 H+ + Methylselenic acid <=> 2 NADP+ + 2 H2O + Methaneselenol (R09372, EC 1.8.1.9). Catalysed by thioredoxin reductase (NADPH): R615_04585.
